Cardiolipin Biosynthesis CL(i-14:0/a-15:0/16:0/i-17:0) (SMP0365029)

Organism: Homo sapiens
Category: Metabolite Pathway / Metabolic

Description
Cardiolipin (CL) is an important component of the inner mitochondrial membrane where it constitutes about 20% of the total lipid composition. It is essential for the optimal function of numerous enzymes that are involved in mitochondrial energy metabolism (Wikipedia). Cardiolipin biosynthesis occurs mainly in the mitochondria, but there also exists an alternative synthesis route for CDP-diacylglycerol that takes place in the endoplasmic reticulum. This second route may supplement this pathway. All membrane-localized enzymes are coloured dark green in the image. First, dihydroxyacetone phosphate (or glycerone phosphate) from glycolysis is used by the cytosolic enzyme glycerol-3-phosphate dehydrogenase [NAD(+)] to synthesize sn-glycerol 3-phosphate. Second, the mitochondrial outer membrane enzyme glycerol-3-phosphate acyltransferase esterifies an acyl-group to the sn-1 position of sn-glycerol 3-phosphate to form 1-acyl-sn-glycerol 3-phosphate (lysophosphatidic acid or LPA). Third, the enzyme 1-acyl-sn-glycerol-3-phosphate acyltransferase converts LPA into phosphatidic acid (PA or 1,2-diacyl-sn-glycerol 3-phosphate) by esterifying an acyl-group to the sn-2 position of the glycerol backbone. PA is then transferred to the inner mitochondrial membrane to continue cardiolipin synthesis. Fourth, magnesium-dependent phosphatidate cytidylyltransferase catalyzes the conversion of PA into CDP-diacylglycerol. Fifth, CDP-diacylglycerol--glycerol-3-phosphate 3-phosphatidyltransferase synthesizes phosphatidylglycerophosphate (PGP). Sixth, phosphatidylglycerophosphatase and protein-tyrosine phosphatase dephosphorylates PGP to form phosphatidylglycerol (PG). Last, cardiolipin synthase catalyzes the synthesis of cardiolipin by transferring a phosphatidyl group from a second CDP-diacylglycerol to PG. It requires a divalent metal cation cofactor.

Proteins
Glycerol-3-phosphate dehydrogenase [NAD(+)], cytoplasmic (GPD1, P21695); 1-Acyl-sn-glycerol-3-phosphate acyltransferase epsilon (AGPAT5, Q9NUQ2); Phosphatidate cytidylyltransferase 2 (CDS2, O95674); CDP-diacylglycerol--glycerol-3-phosphate 3-phosphatidyltransferase, mitochondrial (PGS1, Q32NB8); Phosphatidylglycerophosphatase and protein-tyrosine phosphatase 1 (PTPMT1, Q8WUK0); Cardiolipin synthase (CRLS1, Q9UJA2); Glycerol-3-phosphate acyltransferase

Genes in the diagram
GPAM

Metabolites
Anteisopentadecanoyl-CoA; CDP-DG(i-14:0/a-15:0); Coenzyme A; Cytidine monophosphate; Cytidine triphosphate; Dihydroxyacetone phosphate; Glycerol 3-phosphate; Hydrogen Ion; Isotetradecanoyl-CoA; LysoPA(i-14:0/0:0); NAD; NADH; PA(i-14:0/a-15:0); PG(16:0/16:0); PGP(i-14:0/a-15:0); Phosphate; Pyrophosphate; Water

Reactions among these elements
1. Dihydroxyacetone phosphate + NADH => Glycerol 3-phosphate + NAD; catalysed by Glycerol-3-phosphate dehydrogenase [NAD(+)], cytoplasmic (GPD1)
2. Isotetradecanoyl-CoA + Glycerol 3-phosphate => Coenzyme A + LysoPA(i-14:0/0:0); catalysed by Glycerol-3-phosphate acyltransferase (GPAM)
3. LysoPA(i-14:0/0:0) + Anteisopentadecanoyl-CoA => PA(i-14:0/a-15:0) + Coenzyme A; catalysed by 1-Acyl-sn-glycerol-3-phosphate acyltransferase epsilon (AGPAT5)
4. Cytidine triphosphate + PA(i-14:0/a-15:0) => Pyrophosphate + CDP-DG(i-14:0/a-15:0); catalysed by Phosphatidate cytidylyltransferase 2 (CDS2)
5. CDP-DG(i-14:0/a-15:0) + Glycerol 3-phosphate => PGP(i-14:0/a-15:0) + Cytidine monophosphate; catalysed by CDP-diacylglycerol--glycerol-3-phosphate 3-phosphatidyltransferase, mitochondrial (PGS1)

References
PMID 16678169, PMID 21173190, PMID 22409430, PMID 18238778, PMID 24549054, PMID 7772607, PMID 14702039, PMID 17974005